A KEGG organism pathway
Organism: Wolbachia endosymbiont of Ostrinia furnacalis (Prokaryotes > Bacteria > Alphaproteobacteria > Wolbachia)
Derived from the reference map by orthology, which does not show that the pathway is active here.

Genes
nth (M1L25_001043): endonuclease III [K10773; EC 3.2.2.-, 4.2.99.18]
M1L25_000164: DNA-3-methyladenine glycosylase [K03652; EC 3.2.2.21]
mutM (M1L25_000150): bifunctional DNA-formamidopyrimidine glycosylase/DNA-(apurinic or apyrimidinic site) lyase [K10563; EC 3.2.2.23, 4.2.99.18]
M1L25_000207: uracil-DNA glycosylase [K21929; EC 3.2.2.27]
xth (M1L25_000296): exodeoxyribonuclease III [K01142; EC 3.1.11.2]
recJ (M1L25_000924): single-stranded-DNA-specific exonuclease RecJ [K07462; EC 3.1.-.-]
ligA (M1L25_000389): NAD-dependent DNA ligase LigA [K01972; EC 6.5.1.2]

The pathway described above: Base excision repair - Wolbachia endosymbiont of Ostrinia furnacalis
KEGG pathway wex03410
Class: Genetic Information Processing > Replication and repair

Base excision repair (BER) is the predominant DNA damage repair pathway for the processing of small base lesions, derived from oxidation and alkylation damages. BER is normally defined as DNA repair initiated by lesion-specific DNA glycosylases and completed by either of the two sub-pathways: short-patch BER where only one nucleotide is replaced and long-patch BER where 2-13 nucleotides are replaced. Each sub-pathway of BER relies on the formation of protein complexes that assemble at the site of the DNA lesion and facilitate repair in a coordinated fashion. This process of complex formation appears to provide an increase in specificity and efficiency to the BER pathway, thereby facilitating the maintenance of genome integrity by preventing the accumulation of highly toxic repair intermediates.
